C5-Branched dibasic acid metabolism in Acidithiobacillus ferrivorans SS3
Subsystem of Path2Models BMID000000141132, a genome-scale metabolic model of Acidithiobacillus ferrivorans SS3. It holds 5 reactions and 8 genes.
The model assigns no subsystems; reactions are grouped by the KEGG pathway of their KEGG reaction, so a group may be only a fragment of its pathway. Arrows are two-way because the pipeline did not curate directions.

- H2O + citraconate(2-) ⇌ D-erythro-3-methylmalate(2-) in the intracellular. R03898 (EC 4.2.1.35), encoded by Acife_1009 or Acife_1010. KEGG R03898.
- NADH(2-) + CO(2) + 2-oxobutanoate ⇌ D-erythro-3-methylmalate(2-) + NAD(+) in the intracellular. (2R,3S)-3-methylmalate:NAD+ oxidoreductase (EC 1.1.1.85, 1.1.1.n5), encoded by Acife_2203. KEGG R00994.
- H2O + citraconate(2-) ⇌ D-citramalate(2-) in the intracellular. (R)-2-Methylmalate hydro-lyase (EC 4.2.1.35), encoded by Acife_1009 or Acife_1010. KEGG R03896.
- H(+) + 2 pyruvate ⇌ CO(2) + 2-acetyllactate in the intracellular. pyruvate:pyruvate acetaldehydetransferase (decarboxylating) (EC 2.2.1.6, 4.1.3.18), encoded by Acife_2152 or Acife_2153 or MetaCyc_GH39_2182_MONOMER. KEGG R00006, R00226.
- CoA + itaconate(2-) + ATP ⇌ itaconyl-CoA(5-) + ADP + phosphate in the intracellular. Itaconate:CoA ligase (ADP-forming) (EC 6.2.1.5), encoded by Acife_0628 or Acife_0630. KEGG R02404.